Lactobacillus capillatus DSM 19910 (Tjmoutinho/Lactobacillus): Galactose metabolism
Organism: Liquorilactobacillus capillatus DSM 19910
10 reactions and 12 genes.
The model file names no subsystems; reactions are grouped by the subsystem or pathway that their identifiers have in BiGG, VMH, KEGG or MetaCyc, so a group may be only a fragment of its pathway.

reaction | equation | compartment | EC | gene rule | PMID
UTP:D-Tagatose 6-phosphate 1-phosphotransferase | UTP + D-Tagatose 6-phosphate <=> UDP + H+ + D-Tagatose 1,6-biphosphate | cytosol | 2.7.1.11 | 1423731_._3_._peg_._813 | -
CTP:D-Tagatose 6-phosphate 1-phosphotransferase | CTP + D-Tagatose 6-phosphate <=> H+ + CDP + D-Tagatose 1,6-biphosphate | cytosol | 2.7.1.11 | 1423731_._3_._peg_._813 | -
ATP:D-tagatose-6-phosphate 1-phosphotransferase | ATP + D-Tagatose 6-phosphate <=> ADP + H+ + D-Tagatose 1,6-biphosphate | cytosol | 2.7.1.11, 2.7.1.144, 2.7.1.56 | 1423731_._3_._peg_._939 or 1423731_._3_._peg_._1421 or 1423731_._3_._peg_._813 or 1423731_._3_._peg_._1824 | -
ITP:D-Tagatose 6-phosphate 1-phosphotransferase | ITP + D-Tagatose 6-phosphate <=> H+ + IDP + D-Tagatose 1,6-biphosphate | cytosol | 2.7.1.11 | 1423731_._3_._peg_._813 | -
D-tagatose 1,6-bisphosphate D-glyceraldehyde-3-phosphate-lyase (glycerone-phosphate-forming) | D-Tagatose 1,6-biphosphate <=> Glycerone-phosphate + Glyceraldehyde3-phosphate | cytosol | 4.1.2.40 | 1423731_._3_._peg_._1647 | -
UDPglucose 4-epimerase | UDP-glucose <=> UDP-galactose | cytosol | 5.1.3.2 | 1423731_._3_._peg_._1790 | -
UDP-D-galactopyranose furanomutase | UDP-galactose <=> UDP-D-galacto-1,4-furanose | cytosol | 5.4.99.9 | 1423731_._3_._peg_._919 | -
UTP:alpha-D-galactose-1-phosphate uridylyltransferase | UTP + D-Galactose 1-phosphate <=> PPi + UDP-galactose | cytosol | 2.7.7.10 | 1423731_._3_._peg_._1283 or 1423731_._3_._peg_._1825 | -
sucrose glucohydrolase | H2O + Sucrose => D-Glucose + D-Fructose | cytosol | 3.2.1.10, 3.2.1.20, 3.2.1.48 | 1423731_._3_._peg_._1522 or 1423731_._3_._peg_._1778 or 1423731_._3_._peg_._798 | -
ATP:D-galactose 1-phosphotransferase | ATP + Galactose <=> ADP + H+ + D-Galactose 1-phosphate | cytosol | 2.7.1.6 | 1423731_._3_._peg_._1824 | -